One subsystem of iEcolC_1368 (pascalaldo/bigg_models_data), a genome-scale metabolic model of an organism or community that the file does not name: 141 reactions and 78 genes.

1. 2',3'-cyclic-nucleotide phosphodiesterase (UMP) (periplasm), EC 3.1.4.16
   H2O + 2',3'-Cyclic UMP → 3'-UMP + H+  (periplasm)
   Genes: EcolC_3793

2. 3'-nucleotidase (UMP) (periplasm), EC 3.1.3.6
   H2O + 3'-UMP → Uridine + Phosphate  (periplasm)
   Genes: EcolC_3793

3. 2',3'-cyclic-nucleotide phosphodiesterase (CMP) (periplasm), EC 3.1.4.16
   H2O + 2',3'-Cyclic CMP → 3'-cmp + H+  (periplasm)
   Genes: EcolC_3793

4. 3'-nucleotidase (CMP) (periplasm), EC 3.1.3.6
   H2O + 3'-cmp → Phosphate + Cytidine  (periplasm)
   Genes: EcolC_3793

5. 2',3'-cyclic-nucleotide phosphodiesterase (AMP) (periplasm), EC 3.1.4.16
   2',3'-Cyclic AMP + H2O → H+ + 3'-AMP  (periplasm)
   Genes: EcolC_3793

6. 3'-nucleotidase (AMP) (periplasm), EC 3.1.3.6
   H2O + 3'-AMP → Adenosine + Phosphate  (periplasm)
   Genes: EcolC_3793

7. 2',3'-cyclic-nucleotide phosphodiesterase (GMP) (periplasm), EC 3.1.4.16
   H2O + 2',3'-Cyclic GMP → 3'-GMP + H+  (periplasm)
   Genes: EcolC_3793

8. 3'-nucleotidase (GMP) (periplasm), EC 3.1.3.6
   3'-GMP + H2O → Phosphate + Guanosine  (periplasm)
   Genes: EcolC_3793

9. adenylate kinase, EC 2.7.4.3
   ATP + AMP ⇌ 2 ADP  (cytosol)
   Genes: EcolC_3142

10. adentylate kinase (GTP), EC 2.7.4.10, 2.7.4.4
   AMP + GTP ⇌ ADP + GDP  (cytosol)
   Genes: EcolC_3142

11. adenylate cyclase, EC 4.6.1.1
   ATP → Diphosphate + cAMP  (cytosol)
   Genes: EcolC_4201

12. 3',5'-cyclic-nucleotide phosphodiesterase, EC 3.1.4.17, 3.1.4.53
   H2O + cAMP → H+ + AMP  (cytosol)
   Genes: EcolC_2168

13. ADPribose diphosphatase, EC 3.6.1.13
   H2O + ADPribose → alpha-D-Ribose 5-phosphate + 2 H+ + AMP  (cytosol)
   Genes: EcolC_0316 or EcolC_0663

14. AMP nucleosidase, EC 3.2.2.4
   H2O + AMP → alpha-D-Ribose 5-phosphate + Adenine  (cytosol)
   Genes: EcolC_1661

15. adenine deaminase, EC 3.5.4.2
   H2O + H+ + Adenine → Hypoxanthine + Ammonium  (cytosol)
   Genes: EcolC_0034

16. hypoxanthine dehydrogenase, EC 1.17.1.4
   Hypoxanthine + H2O + NAD+ → NADH + H+ + Xanthine  (cytosol)
   Genes: EcolC_0842 and EcolC_0841 and EcolC_0840

17. xanthine dehydrogenase, EC 1.17.1.4
   H2O + NAD+ + Xanthine → NADH + H+ + Urate  (cytosol)
   Genes: EcolC_0842 and EcolC_0841 and EcolC_0840

18. xanthine phosphoribosyltransferase, EC 2.4.2.22, 2.4.2.8
   Xanthine + 5-Phospho-alpha-D-ribose 1-diphosphate → Xanthosine 5'-phosphate + Diphosphate  (cytosol)
   Genes: EcolC_3343

19. 5'-nucleotidase (XMP), EC 3.1.3.5
   H2O + Xanthosine 5'-phosphate → Xanthosine + Phosphate  (cytosol)
   Genes: EcolC_0968

20. Xanthosine hydrolase, EC 3.2.2.1
   Xanthosine + H2O → D-Ribose + Xanthine  (cytosol)
   Genes: rihC

21. purine nucleoside phosphorylase Xanthosine, EC 2.4.2.-, 2.4.2.1
   Phosphate + Xanthosine ⇌ Xanthine + alpha-D-Ribose 1-phosphate  (cytosol)
   Genes: xapA

22. purine-nucleoside phosphorylase (Adenosine), EC 2.4.2.1
   Adenosine + Phosphate ⇌ alpha-D-Ribose 1-phosphate + Adenine  (cytosol)
   Genes: EcolC_3672

23. adenine phosphoribosyltransferase, EC 2.4.2.7, 2.4.2.8
   Adenine + 5-Phospho-alpha-D-ribose 1-diphosphate → AMP + Diphosphate  (cytosol)
   Genes: EcolC_3147

24. purine-nucleoside phosphorylase (Deoxyadenosine), EC 2.4.2.1
   Phosphate + Deoxyadenosine ⇌ 2-Deoxy-D-ribose 1-phosphate + Adenine  (cytosol)
   Genes: EcolC_3672

25. deoxyuridine phosphorylase, EC 2.4.2.1, 2.4.2.2, 2.4.2.3
   Phosphate + Deoxyuridine ⇌ 2-Deoxy-D-ribose 1-phosphate + Uracil  (cytosol)
   Genes: EcolC_3674 or EcolC_3672

26. purine-nucleoside phosphorylase (Deoxyguanosine), EC 2.4.2.1, 2.4.2.4
   Phosphate + Deoxyguanosine ⇌ 2-Deoxy-D-ribose 1-phosphate + Guanine  (cytosol)
   Genes: EcolC_3672

27. purine-nucleoside phosphorylase (Deoxyinosine), EC 2.4.2.1, 2.4.2.4
   Phosphate + Deoxyinosine ⇌ 2-Deoxy-D-ribose 1-phosphate + Hypoxanthine  (cytosol)
   Genes: EcolC_3672

28. thymidine phosphorylase, EC 2.4.2.2, 2.4.2.4
   Phosphate + Thymidine ⇌ 2-Deoxy-D-ribose 1-phosphate + Thymine  (cytosol)
   Genes: EcolC_3674

29. hypoxanthine phosphoribosyltransferase (Hypoxanthine), EC 2.4.2.8
   Hypoxanthine + 5-Phospho-alpha-D-ribose 1-diphosphate → IMP + Diphosphate  (cytosol)
   Genes: EcolC_3343 or EcolC_3534

30. 5'-nucleotidase (IMP), EC 3.1.3.5, 3.1.3.99
   H2O + IMP → Inosine + Phosphate  (cytosol)
   Genes: EcolC_0968

31. Inosine hydrolase, EC 3.2.2.1, 3.2.2.2, 3.2.2.8
   H2O + Inosine → D-Ribose + Hypoxanthine  (cytosol)
   Genes: rihC

32. purine-nucleoside phosphorylase (Inosine), EC 2.4.2.1, 2.4.2.15
   Phosphate + Inosine ⇌ alpha-D-Ribose 1-phosphate + Hypoxanthine  (cytosol)
   Genes: EcolC_3672

33. purine-nucleoside phosphorylase (Guanosine), EC 2.4.2.1, 2.4.2.15
   Phosphate + Guanosine ⇌ alpha-D-Ribose 1-phosphate + Guanine  (cytosol)
   Genes: EcolC_3672

34. guanine deaminase, EC 3.5.4.3
   H2O + H+ + Guanine → Xanthine + Ammonium  (cytosol)
   Genes: EcolC_0825

35. guanine phosphoribosyltransferase, EC 2.4.2.22, 2.4.2.7, 2.4.2.8
   Guanine + 5-Phospho-alpha-D-ribose 1-diphosphate → Diphosphate + GMP  (cytosol)
   Genes: EcolC_3343 or EcolC_3534

36. guanylate kinase (GMP:ATP), EC 2.7.4.8
   ATP + GMP ⇌ ADP + GDP  (cytosol)
   Genes: EcolC_0063

37. 5'-nucleotidase (GMP), EC 3.1.3.5
   H2O + GMP → Guanosine + Phosphate  (cytosol)
   Genes: EcolC_0968

38. guanosine kinase, EC 2.7.1.73
   ATP + Guanosine → ADP + GMP + H+  (cytosol)
   Genes: EcolC_3139

39. pyrimidine-nucleoside phosphorylase (uracil), EC 2.4.2.2, 2.4.2.3
   Phosphate + Uridine ⇌ alpha-D-Ribose 1-phosphate + Uracil  (cytosol)
   Genes: EcolC_4177

40. dihydrouracil dehydrogenase (NAD), EC 1.3.1.1
   5,6-dihydrouracil + NAD+ ⇌ NADH + H+ + Uracil  (cytosol)
   Genes: EcolC_1501 and EcolC_1502

41. pyrimidine oxygenase
   Uracil + NADH + H+ + O2 → Ureidoacrylate peracid + NAD+  (cytosol)
   Genes: EcolC_2583 and EcolC_2588

42. peroxyureidoacrylate hydrolase, EC 3.5.1.110
   Ureidoacrylate peracid + H2O → H+ + Peroxyaminoacrylate + Carbamate  (cytosol)
   Genes: EcolC_2584

43. carbamate deaminase, EC 3.5.1.110, 4.2.1.104
   2 H+ + Carbamate → CO2 + Ammonium  (cytosol)
   Genes: none (spontaneous)

44. peroxyaminoacrylate reductase
   NADH + Peroxyaminoacrylate → H2O + NAD+ + 3-Aminoacrylate  (cytosol)
   Genes: EcolC_2585

45. 3-aminoacrylate hydrolase, EC 3.5.1.-
   3-Aminoacrylate + H2O + H+ → Malonate semialdehyde + Ammonium  (cytosol)
   Genes: EcolC_2586

46. malonic semialdehyde reductase, EC 1.1.1.-, 1.1.1.298
   Malonate semialdehyde + H+ + NADPH → NADP+ + 3-Hydroxypropanoate  (cytosol)
   Genes: EcolC_2587 or EcolC_2119

47. uracil phosphoribosyltransferase, EC 2.4.2.9
   Uracil + 5-Phospho-alpha-D-ribose 1-diphosphate → Diphosphate + UMP  (cytosol)
   Genes: EcolC_1178

48. 5'-nucleotidase (UMP), EC 3.1.3.5
   H2O + UMP → Uridine + Phosphate  (cytosol)
   Genes: EcolC_0968 or EcolC_3683

49. uridine kinase (GTP:Uridine), EC 2.7.1.48
   Uridine + GTP → GDP + H+ + UMP  (cytosol)
   Genes: EcolC_1575

50. UMP kinase, EC 2.7.4.14, 2.7.4.22, 2.7.4.4
   ATP + UMP ⇌ ADP + UDP  (cytosol)
   Genes: EcolC_2686 or EcolC_3489

51. insosine kinase, EC 2.7.1.73
   ATP + Inosine → ADP + IMP + H+  (cytosol)
   Genes: EcolC_3139

52. Ap4A synthetase, EC 2.7.7
   2 ATP + H+ → Diphosphate + P1,P4-Bis(5'-adenosyl) tetraphosphate  (cytosol)
   Genes: EcolC_3898

53. Ap4A hydrolase, EC 3.6.1.41
   H2O + P1,P4-Bis(5'-adenosyl) tetraphosphate → 2 ADP + 2 H+  (cytosol)
   Genes: EcolC_3606

54. Ap5A hydrolase, EC 3.6.1.61
   H2O + P1,P5-Bis(5'-adenosyl) pentaphosphate → ATP + ADP + 2 H+  (cytosol)
   Genes: EcolC_3606

55. ATP amine hydrolysis (spontaneous), EC 3.5.4.17, 3.5.4.18
   ATP + H2O + H+ → Ammonium + ITP  (cytosol)
   Genes: none (spontaneous)

56. adentylate kinase (ITP)
   AMP + ITP ⇌ ADP + IDP  (cytosol)
   Genes: EcolC_3142

57. nucleoside-triphosphatase (ITP), EC 3.6.1, 3.6.1.5
   H2O + ITP → Phosphate + IDP + H+  (cytosol)
   Genes: EcolC_3849 or EcolC_3662

58. Nucleoside triphosphate pyrophosphorylase (itp), EC 3.6.1.-, 3.6.1.8, 3.6.1.9
   H2O + ITP → IMP + Diphosphate + H+  (cytosol)
   Genes: EcolC_0760

59. CMP nucleosidase, EC 3.2.2.10
   CMP + H2O → alpha-D-Ribose 5-phosphate + Cytosine  (cytosol)

60. Cytosine deaminase, EC 3.5.4.1
   Cytosine + H2O + H+ → Ammonium + Uracil  (cytosol)
   Genes: EcolC_3288

61. cytidylate kinase (CMP), EC 2.7.4.14, 2.7.4.25
   ATP + CMP ⇌ CDP + ADP  (cytosol)
   Genes: EcolC_2686

62. nucleoside-diphosphate kinase (ATP:CDP), EC 2.7.4.6
   ATP + CDP ⇌ ADP + CTP  (cytosol)
   Genes: EcolC_1159 or EcolC_3142

63. nucleoside-triphosphatase (CTP), EC 3.6.1.15, 3.6.1.5
   H2O + CTP → CDP + Phosphate + H+  (cytosol)
   Genes: EcolC_3849

64. ribonucleoside-diphosphate reductase (CDP), EC 1.17.4.1
   CDP + Reduced thioredoxin → Oxidized thioredoxin + H2O + dCDP  (cytosol)
   Genes: ((EcolC_1417 and EcolC_1416) and EcolC_4222) or ((EcolC_1417 and EcolC_1416) and EcolC_1095)

65. cytidylate kinase (dCMP), EC 2.7.4.13, 2.7.4.14, 2.7.4.25
   ATP + dCMP ⇌ ADP + dCDP  (cytosol)
   Genes: EcolC_2686

66. nucleoside-diphosphate kinase (ATP:dCDP), EC 2.7.4.6
   ATP + dCDP ⇌ ADP + dCTP  (cytosol)
   Genes: EcolC_3142 or EcolC_1159

67. dCTP deaminase, EC 3.5.4.13
   dCTP + H2O + H+ → dUTP + Ammonium  (cytosol)
   Genes: EcolC_1576

68. dUTP diphosphatase, EC 3.6.1.-, 3.6.1.23, 3.6.1.9
   dUTP + H2O → dUMP + Diphosphate + H+  (cytosol)
   Genes: EcolC_0071 or EcolC_1398

69. 5'-nucleotidase (dUMP), EC 3.1.3.5, 3.1.3.89
   H2O + dUMP → Phosphate + Deoxyuridine  (cytosol)
   Genes: EcolC_1361 or EcolC_0968 or EcolC_3683

70. deoxyuridine kinase (ATP:Deoxyuridine), EC 2.7.1.145, 2.7.1.21
   ATP + Deoxyuridine → ADP + dUMP + H+  (cytosol)
   Genes: EcolC_2389

71. thymidylate synthase, EC 2.1.1.45
   dUMP + 5,10-Methylenetetrahydrofolate → dTMP + 7,8-Dihydrofolate  (cytosol)
   Genes: EcolC_0888

72. dTMP kinase, EC 2.7.4.12, 2.7.4.13, 2.7.4.9
   ATP + dTMP ⇌ ADP + dTDP  (cytosol)
   Genes: EcolC_2503

73. nucleoside-diphosphate kinase (ATP:dTDP), EC 2.7.4.6
   ATP + dTDP ⇌ ADP + dTTP  (cytosol)
   Genes: EcolC_3142 or EcolC_1159

74. Nucleoside triphosphate pyrophosphorylase (dttp), EC 3.6.1.19, 3.6.1.9
   H2O + dTTP → dTMP + Diphosphate + H+  (cytosol)
   Genes: EcolC_0931 or EcolC_1398

75. 5'-nucleotidase (dTMP), EC 3.1.3.35, 3.1.3.5, 3.1.3.89
   dTMP + H2O → Phosphate + Thymidine  (cytosol)
   Genes: EcolC_1361 or EcolC_0968 or EcolC_3683

76. thymidine kinase (ATP:thymidine), EC 2.7.1.145, 2.7.1.21
   ATP + Thymidine → ADP + dTMP + H+  (cytosol)
   Genes: EcolC_2389

77. uridylate kinase dUMP, EC 2.7.4.13, 2.7.4.4, 2.7.4.9
   ATP + dUMP ⇌ ADP + dUDP  (cytosol)
   Genes: EcolC_3489

78. nucleoside-diphosphate kinase (ATP:dUDP), EC 2.7.4.6
   ATP + dUDP ⇌ ADP + dUTP  (cytosol)
   Genes: EcolC_1159 or EcolC_3142

79. Nucleoside triphosphate pyrophosphorylase (dctp), EC 3.6.1.12, 3.6.1.65, 3.6.1.9
   dCTP + H2O → Diphosphate + H+ + dCMP  (cytosol)
   Genes: EcolC_0931 or EcolC_1398 or EcolC_1873

80. 5'-nucleotidase (dCMP), EC 3.1.3.5, 3.1.3.89
   H2O + dCMP → Phosphate + Deoxycytidine  (cytosol)
   Genes: EcolC_0968 or EcolC_1361

81. deoxycytidine deaminase, EC 3.5.4.5
   Deoxycytidine + H2O + H+ → Ammonium + Deoxyuridine  (cytosol)
   Genes: EcolC_1505

82. ribonucleoside-diphosphate reductase (CDP) (glutaredoxin)
   CDP + glutaredoxin (reduced) → glutaredoxin (oxidized) + H2O + dCDP  (cytosol)
   Genes: (EcolC_2747 and (EcolC_1031 and EcolC_1030)) or (EcolC_0098 and (EcolC_1031 and EcolC_1030)) or (EcolC_1975 and (EcolC_1031 and EcolC_1030)) or (EcolC_2536 and (EcolC_1031 and EcolC_1030))

83. Nucleoside triphosphate pyrophosphorylase (ctp), EC 3.6.1.65, 3.6.1.8, 3.6.1.9
   H2O + CTP → CMP + Diphosphate + H+  (cytosol)
   Genes: EcolC_1873 or EcolC_0931

84. ribonucleoside-triphosphate reductase (CTP) (flavodoxin)
   2 H+ + CTP + 2 Flavodoxin reduced → 2 flavodoxin semi oxidized + dCTP + H2O  (cytosol)
   Genes: (EcolC_2972 and EcolC_4094 and EcolC_3773 and EcolC_3774) or (EcolC_0814 and EcolC_4094 and EcolC_3773 and EcolC_3774) or (EcolC_2972 and EcolC_3773) or (EcolC_0814 and EcolC_3773)

85. Gp4G hydrolase
   H2O + P1,P4-Bis(5'-guanosyl) tetraphosphate → 2 GDP + 2 H+  (cytosol)
   Genes: EcolC_3606

86. GTP amine hydrolysis (spontaneous)
   H2O + H+ + GTP → XTP + Ammonium  (cytosol)
   Genes: none (spontaneous)

87. nucleoside-triphosphatase (XTP), EC 3.6.1
   XTP + H2O → XDP + Phosphate + H+  (cytosol)
   Genes: EcolC_3662

88. Nucleoside triphosphate pyrophosphorylase (xtp), EC 3.6.1.-, 3.6.1.66
   XTP + H2O → Xanthosine 5'-phosphate + Diphosphate + H+  (cytosol)
   Genes: EcolC_0760

89. guanylate cyclase, EC 4.6.1.1, 4.6.1.2
   GTP → 3',5'-Cyclic GMP + Diphosphate  (cytosol)

90. 3',5'-cyclic-nucleotide phosphodiesterase, EC 3.1.4.17, 3.1.4.35
   3',5'-Cyclic GMP + H2O → GMP + H+  (cytosol)
   Genes: EcolC_2168

91. nucleoside-diphosphate kinase (ATP:GDP), EC 2.7.4.6
   ATP + GDP ⇌ ADP + GTP  (cytosol)
   Genes: EcolC_3142 or EcolC_1159

92. nucleoside-diphosphate kinase (ATP:UDP), EC 2.7.4.6
   ATP + UDP ⇌ UTP + ADP  (cytosol)
   Genes: EcolC_3142 or EcolC_1159

93. Nucleoside triphosphate pyrophosphorylase (utp), EC 3.6.1.8, 3.6.1.9
   UTP + H2O → Diphosphate + H+ + UMP  (cytosol)
   Genes: EcolC_0931

94. ribonucleoside-triphosphate reductase (UTP) (flavodoxin)
   UTP + 2 H+ + 2 Flavodoxin reduced → dUTP + H2O + 2 flavodoxin semi oxidized  (cytosol)
   Genes: (EcolC_2972 and EcolC_4094 and EcolC_3773 and EcolC_3774) or (EcolC_0814 and EcolC_4094 and EcolC_3773 and EcolC_3774) or (EcolC_2972 and EcolC_3773) or (EcolC_0814 and EcolC_3773)

95. nicotinate-nucleotide adenylyltransferase, EC 2.7.7.1, 2.7.7.18
   ATP + Nicotinate D-ribonucleotide + H+ ⇌ Diphosphate + Deamino-NAD+  (cytosol)
   Genes: EcolC_3006

96. 5'-nucleotidase (XMP), EC 3.1.3.5
   H2O + Xanthosine 5'-phosphate → Xanthosine + Phosphate  (periplasm)
   Genes: EcolC_3136 or EcolC_3972

97. 5'-nucleotidase (IMP), EC 3.1.3.5, 3.1.3.99
   H2O + IMP → Phosphate + Inosine  (periplasm)
   Genes: EcolC_3136 or EcolC_3972

98. 5'-nucleotidase (dIMP) (periplasm)
   dIMP + H2O → Phosphate + Deoxyinosine  (periplasm)
   Genes: EcolC_3136 or EcolC_3972

99. 5'-nucleotidase (dUMP), EC 3.1.3.5, 3.1.3.89
   H2O + dUMP → Phosphate + Deoxyuridine  (periplasm)
   Genes: EcolC_3136 or EcolC_3972

100. 5'-nucleotidase (UMP), EC 3.1.3.5
   H2O + UMP → Uridine + Phosphate  (periplasm)
   Genes: EcolC_3136 or EcolC_3972

101. 5'-nucleotidase (dCMP), EC 3.1.3.5, 3.1.3.89
   H2O + dCMP → Deoxycytidine + Phosphate  (periplasm)
   Genes: EcolC_3136 or EcolC_3972

102. 5'-nucleotidase (CMP), EC 3.1.3.5, 3.1.3.91
   CMP + H2O → Phosphate + Cytidine  (cytosol)
   Genes: EcolC_0968

103. cytidine deaminase, EC 3.5.4.5
   H2O + H+ + Cytidine → Uridine + Ammonium  (cytosol)
   Genes: EcolC_1505

104. cytidine kinase (GTP), EC 2.7.1.213, 2.7.1.48
   GTP + Cytidine → CMP + GDP + H+  (cytosol)
   Genes: EcolC_1575

105. 5'-nucleotidase (CMP), EC 3.1.3.5, 3.1.3.91
   H2O + CMP → Phosphate + Cytidine  (periplasm)
   Genes: EcolC_3136 or EcolC_3972

106. 5'-nucleotidase (dTMP), EC 3.1.3.35, 3.1.3.5, 3.1.3.89
   H2O + dTMP → Thymidine + Phosphate  (periplasm)
   Genes: EcolC_3136 or EcolC_3972

107. 5'-nucleotidase (dAMP), EC 3.1.3.5, 3.1.3.89
   dAMP + H2O → Phosphate + Deoxyadenosine  (periplasm)
   Genes: EcolC_3136 or EcolC_3972

108. 5'-nucleotidase (AMP), EC 3.1.3.5
   H2O + AMP → Phosphate + Adenosine  (cytosol)
   Genes: EcolC_0968

109. Adenosine deaminase, EC 3.5.4.4
   Adenosine + H2O + H+ → Inosine + Ammonium  (cytosol)
   Genes: EcolC_2007

110. adenosine kinase, EC 2.7.1.20, 2.7.1.74
   ATP + Adenosine → ADP + H+ + AMP  (cytosol)
   Genes: EcolC_3142

111. 5'-nucleotidase (AMP), EC 3.1.3.5
   H2O + AMP → Adenosine + Phosphate  (periplasm)
   Genes: EcolC_3136 or EcolC_3972

112. 5'-nucleotidase (dGMP), EC 3.1.3.5, 3.1.3.89
   H2O + dGMP → Phosphate + Deoxyguanosine  (periplasm)
   Genes: EcolC_3136 or EcolC_3972

113. 5'-nucleotidase (GMP), EC 3.1.3.5
   H2O + GMP → Phosphate + Guanosine  (periplasm)
   Genes: EcolC_3136 or EcolC_3972

114. nucleoside-triphosphatase (ATP), EC 3.6.1.15, 3.6.1.3, 3.6.1.5
   ATP + H2O → Phosphate + ADP + H+  (cytosol)
   Genes: EcolC_2995 or EcolC_3849

115. nucleoside-triphosphatase (GTP), EC 3.6.1.15, 3.6.1.5, 3.6.5.1
   H2O + GTP → Phosphate + GDP + H+  (cytosol)
   Genes: EcolC_3849

116. nucleoside-triphosphatase (GTP) (periplasm), EC 3.6.1.15, 3.6.1.5, 3.6.5.1
   H2O + GTP → Phosphate + GDP + H+  (periplasm)
   Genes: EcolC_2616

117. Nucleoside triphosphate pyrophosphorylase (gtp), EC 3.6.1.-, 3.6.1.8, 3.6.1.9
   H2O + GTP → GMP + Diphosphate + H+  (cytosol)
   Genes: EcolC_3558 or EcolC_0931

118. Nucleoside triphosphate pyrophosphorylase (atp), EC 3.6.1.8, 3.6.1.9
   ATP + H2O → Diphosphate + AMP + H+  (cytosol)
   Genes: EcolC_0931

119. Nucleoside triphosphate tripolyhydrolase
   H2O + GTP → Inorganic triphosphate + Guanosine  (cytosol)
   Genes: EcolC_3499

120. ribonucleoside-diphosphate reductase (ADP), EC 1.17.4.1
   ADP + Reduced thioredoxin → Oxidized thioredoxin + dADP + H2O  (cytosol)
   Genes: ((EcolC_1417 and EcolC_1416) and EcolC_1095) or ((EcolC_1417 and EcolC_1416) and EcolC_4222)

121. deoxyadenylate kinase, EC 2.7.4.11, 2.7.4.13, 2.7.4.3
   dAMP + ATP ⇌ ADP + dADP  (cytosol)
   Genes: EcolC_3142

122. nucleoside-diphosphate kinase (ATP:dADP), EC 2.7.4.6
   ATP + dADP ⇌ ADP + dATP  (cytosol)
   Genes: EcolC_3142 or EcolC_1159

123. dATP amine hydrolysis (spontaneous)
   dATP + H2O + H+ → dITP + Ammonium  (cytosol)
   Genes: none (spontaneous)

124. nucleoside-triphosphatase (dITP)
   H2O + dITP → Phosphate + dIDP + H+  (cytosol)
   Genes: EcolC_3662

125. Nucleoside triphosphate pyrophosphorylase (ditp), EC 3.6.1.-, 3.6.1.66
   H2O + dITP → dIMP + Diphosphate + H+  (cytosol)
   Genes: EcolC_0760

126. 5'-nucleotidase (dIMP)
   H2O + dIMP → Phosphate + Deoxyinosine  (cytosol)
   Genes: EcolC_1361 or EcolC_0968

127. Nucleoside triphosphate pyrophosphorylase (datp), EC 3.6.1.19, 3.6.1.9
   dATP + H2O → dAMP + Diphosphate + H+  (cytosol)
   Genes: EcolC_0931 or EcolC_1767

128. 5'-nucleotidase (dAMP), EC 3.1.3.5, 3.1.3.89
   dAMP + H2O → Phosphate + Deoxyadenosine  (cytosol)
   Genes: EcolC_1361 or EcolC_0968

129. Deoxyadenosine deaminase, EC 3.5.4.4
   Deoxyadenosine + H2O + H+ → Ammonium + Deoxyinosine  (cytosol)
   Genes: EcolC_2007

130. ribonucleoside-diphosphate reductase (ADP) (glutaredoxin)
   ADP + glutaredoxin (reduced) → glutaredoxin (oxidized) + dADP + H2O  (cytosol)
   Genes: (EcolC_2536 and (EcolC_1031 and EcolC_1030)) or (EcolC_0098 and (EcolC_1031 and EcolC_1030)) or (EcolC_1975 and (EcolC_1031 and EcolC_1030)) or (EcolC_2747 and (EcolC_1031 and EcolC_1030))

131. ribonucleoside-diphosphate reductase (GDP), EC 1.17.4.1
   GDP + Reduced thioredoxin → dGDP + Oxidized thioredoxin + H2O  (cytosol)
   Genes: ((EcolC_1417 and EcolC_1416) and EcolC_4222) or ((EcolC_1417 and EcolC_1416) and EcolC_1095)

132. deoxyguanylate kinase (dGMP:ATP), EC 2.7.4.12, 2.7.4.13, 2.7.4.8
   ATP + dGMP ⇌ dGDP + ADP  (cytosol)
   Genes: EcolC_0063

133. nucleoside-diphosphate kinase (ATP:dGDP), EC 2.7.4.6
   ATP + dGDP ⇌ ADP + dGTP  (cytosol)
   Genes: EcolC_3142 or EcolC_1159

134. Nucleoside triphosphate pyrophosphorylase (dgtp), EC 3.6.1.-, 3.6.1.19, 3.6.1.9
   H2O + dGTP → Diphosphate + H+ + dGMP  (cytosol)
   Genes: EcolC_3558 or EcolC_0931

135. 5'-nucleotidase (dGMP), EC 3.1.3.5, 3.1.3.89
   H2O + dGMP → Phosphate + Deoxyguanosine  (cytosol)
   Genes: EcolC_1361 or EcolC_0968

136. Nucleoside triphosphate tripolyhydrolase, EC 3.1.5.1
   H2O + dGTP → Inorganic triphosphate + Deoxyguanosine  (cytosol)
   Genes: EcolC_3499

137. ribonucleoside-diphosphate reductase (GDP) (glutaredoxin)
   glutaredoxin (reduced) + GDP → dGDP + glutaredoxin (oxidized) + H2O  (cytosol)
   Genes: (EcolC_2747 and (EcolC_1031 and EcolC_1030)) or (EcolC_0098 and (EcolC_1031 and EcolC_1030)) or (EcolC_2536 and (EcolC_1031 and EcolC_1030)) or (EcolC_1975 and (EcolC_1031 and EcolC_1030))

138. ribonucleoside-diphosphate reductase (UDP), EC 1.17.4.1
   UDP + Reduced thioredoxin → Oxidized thioredoxin + H2O + dUDP  (cytosol)
   Genes: ((EcolC_1417 and EcolC_1416) and EcolC_4222) or ((EcolC_1417 and EcolC_1416) and EcolC_1095)

139. ribonucleoside-diphosphate reductase (UDP) (glutaredoxin)
   glutaredoxin (reduced) + UDP → glutaredoxin (oxidized) + H2O + dUDP  (cytosol)
   Genes: (EcolC_2747 and (EcolC_1031 and EcolC_1030)) or (EcolC_2536 and (EcolC_1031 and EcolC_1030)) or (EcolC_0098 and (EcolC_1031 and EcolC_1030)) or (EcolC_1975 and (EcolC_1031 and EcolC_1030))

140. ribonucleoside-triphosphate reductase (ATP) (flavodoxin)
   ATP + 2 H+ + 2 Flavodoxin reduced → 2 flavodoxin semi oxidized + dATP + H2O  (cytosol)
   Genes: (EcolC_2972 and EcolC_4094 and EcolC_3773 and EcolC_3774) or (EcolC_0814 and EcolC_4094 and EcolC_3773 and EcolC_3774) or (EcolC_2972 and EcolC_3773) or (EcolC_0814 and EcolC_3773)

141. ribonucleoside-triphosphate reductase (GTP) (flavodoxin)
   GTP + 2 H+ + 2 Flavodoxin reduced → 2 flavodoxin semi oxidized + H2O + dGTP  (cytosol)
   Genes: (EcolC_2972 and EcolC_4094 and EcolC_3773 and EcolC_3774) or (EcolC_0814 and EcolC_4094 and EcolC_3773 and EcolC_3774) or (EcolC_2972 and EcolC_3773) or (EcolC_0814 and EcolC_3773)

Genes: EcolC_3793, EcolC_2586, EcolC_2007, EcolC_0034, EcolC_3142, EcolC_4201, EcolC_0316, EcolC_0663, EcolC_3147, EcolC_1661, EcolC_3606, EcolC_3898, EcolC_3288, EcolC_1505, EcolC_1575, EcolC_2686, EcolC_1576, EcolC_0063, EcolC_2503, EcolC_1501, EcolC_1502, EcolC_2389, EcolC_3674, EcolC_3672, EcolC_0071, EcolC_1398, EcolC_3139, EcolC_0825, EcolC_3343, EcolC_3534, EcolC_0842, EcolC_0841, EcolC_0840, rihC, EcolC_2587, EcolC_2119, EcolC_1159, EcolC_3006, EcolC_1361, EcolC_0968, EcolC_3683, EcolC_3136, EcolC_3972, EcolC_2995, EcolC_3849, EcolC_3662, EcolC_2616, EcolC_3558, EcolC_0931, EcolC_0760, EcolC_1873, EcolC_1767, EcolC_3499, EcolC_2168, EcolC_2585, EcolC_4177, EcolC_2583, EcolC_2588, EcolC_1417, EcolC_1416, EcolC_1095, EcolC_4222, EcolC_2536, EcolC_1031, EcolC_1030, EcolC_0098, EcolC_1975, EcolC_2747, EcolC_2972, EcolC_4094, EcolC_3773, EcolC_3774, EcolC_0814, EcolC_0888, EcolC_3489, EcolC_1178, EcolC_2584, xapA

Subsystem: Nucleotide Salvage Pathway